KBase model GCF_000166055.1: Biotin metabolism
Organism: Rhodomicrobium vannielii ATCC 17100
3 reactions and 5 genes.
The model file names no subsystems; reactions are grouped by the subsystem or pathway that their identifiers have in BiGG, VMH, KEGG or MetaCyc, so a group may be only a fragment of its pathway.

1. 6-Carboxyhexanoyl-CoA:L-alanine C-carboxyhexanoyltransferase (decarboxylating) (rxn02297_c0), EC 2.3.1.47
   L-Alanine + H+ + Pimeloyl-CoA -> CoA + CO2 + 8-Amino-7-oxononanoate  (cytosol)
   Genes: RVAN_RS03010 and RVAN_RS17350

2. S-Adenosyl-L-methionine:8-amino-7-oxononanoate aminotransferase (rxn02312_c0), EC 2.6.1.62
   S-Adenosyl-L-methionine + 8-Amino-7-oxononanoate <-> 7-8-Diaminononanoate + S-Adenosyl-4-methylthio-2-oxobutanoate  (cytosol)
   Genes: RVAN_RS10465 and RVAN_RS14405

3. 7,8-Diaminononanoate:carbon-dioxide cyclo-ligase (rxn02277_c0), EC 6.3.3.3
   ATP + CO2 + 7-8-Diaminononanoate -> ADP + Phosphate + 3 H+ + Dethiobiotin  (cytosol)
   Genes: RVAN_RS05630